Transport, vacuolar membrane in Yarrowia lipolytica CLIB122
Subsystem of blankName (JBiaggi/GECKO), a genome-scale metabolic model of Yarrowia lipolytica CLIB122. It holds 14 reactions.

1. H2O transport, cytoplasm-vacuolar membrane (3648)
   H2O [cytoplasm] -> H2O [vacuolar membrane]

2. H2O transport, cytoplasm-vacuolar membrane (reversible) (3648_REV)
   H2O [vacuolar membrane] -> H2O [cytoplasm]

3. phosphate transport, cytoplasm-vacuolar membrane (3649)
   phosphate [cytoplasm] -> phosphate [vacuolar membrane]

4. phosphate transport, cytoplasm-vacuolar membrane (reversible) (3649_REV)
   phosphate [vacuolar membrane] -> phosphate [cytoplasm]

5. ATP transport, cytoplasm-vacuolar membrane (3651)
   ATP [cytoplasm] -> ATP [vacuolar membrane]

6. ATP transport, cytoplasm-vacuolar membrane (reversible) (3651_REV)
   ATP [vacuolar membrane] -> ATP [cytoplasm]

7. ADP transport, cytoplasm-vacuolar membrane (3652)
   ADP [cytoplasm] -> ADP [vacuolar membrane]

8. ADP transport, cytoplasm-vacuolar membrane (reversible) (3652_REV)
   ADP [vacuolar membrane] -> ADP [cytoplasm]

9. carbon dioxide transport, cytoplasm-vacuolar membrane (3653)
   CO2 [cytoplasm] -> CO2 [vacuolar membrane]

10. carbon dioxide transport, cytoplasm-vacuolar membrane (reversible) (3653_REV)
   CO2 [vacuolar membrane] -> CO2 [cytoplasm]

11. H+ transport, cytoplasm-vacuolar membrane (3650)
   H+_p+1 [cytoplasm] -> H+_p+1 [vacuolar membrane]

12. H+ transport, cytoplasm-vacuolar membrane (reversible) (3650_REV)
   H+_p+1 [vacuolar membrane] -> H+_p+1 [cytoplasm]

13. 1-phosphatidyl-1D-myo-inositol 3,5-bisphosphate transport, vacuolar membrane-cytoplasm (3654g)
   1-phosphatidyl-1D-myo-inositol 3,5-bisphosphate [vacuolar membrane] -> 1-phosphatidyl-1D-myo-inositol 3,5-bisphosphate [cytoplasm]

14. 1-phosphatidyl-1D-myo-inositol 3,5-bisphosphate transport, vacuolar membrane-cytoplasm (reversible) (3654g_REV)
   1-phosphatidyl-1D-myo-inositol 3,5-bisphosphate [cytoplasm] -> 1-phosphatidyl-1D-myo-inositol 3,5-bisphosphate [vacuolar membrane]